Path2Models BMID000000142789: Lysine biosynthesis
Organism: Streptococcus mutans GS-5
15 reactions and 14 genes.
The model assigns no subsystems; reactions are grouped by the KEGG pathway of their KEGG reaction, so a group may be only a fragment of its pathway. Arrows are two-way because the pipeline did not curate directions.

reaction | equation | compartment | EC | gene rule | PMID
MNXR861_i: ATP:L-aspartate 4-phosphotransferase | ATP + L-aspartate(1-) <-> 4-phosphonato-L-aspartic acid(2-) + ADP | intracellular | 2.7.2.4 | SMUGS5_07920 | -
MNXR832_i: L-Aspartate-4-semialdehyde:NADP+ oxidoreductase (phosphorylating) | H(+) + 4-phosphonato-L-aspartic acid(2-) + NADPH <-> L-aspartate 4-semialdehyde + NADP(+) + phosphate | intracellular | 1.2.1.11 | SMUGS5_04375 | -
MNXR3044_i: L-Homoserine:NAD+ oxidoreductase | H(+) + NADH(2-) + L-aspartate 4-semialdehyde <-> L-homoserine zwitterion + NAD(+) | intracellular | 1.1.1.3 | SMUGS5_04260 | -
MNXR3045_i: L-homoserine:NADP+ oxidoreductase | H(+) + L-aspartate 4-semialdehyde + NADPH <-> L-homoserine zwitterion + NADP(+) | intracellular | 1.1.1.3 | SMUGS5_04260 | -
MNXR1556_i: 2,3,4,5-Tetrahydrodipicolinate:NADP+ oxidoreductase | H(+) + NADPH + (S)-2,3-dihydrodipicolinate <-> (S)-2,3,4,5-tetrahydrodipicolinate(2-) + NADP(+) | intracellular | 1.3.1.26 | SMUGS5_02315 or SMUGS5_03990 | -
MNXR15595_i: 2,3,4,5-Tetrahydrodipicolinate:NAD+ oxidoreductase | H(+) + NADH(2-) + (S)-2,3-dihydrodipicolinate <-> (S)-2,3,4,5-tetrahydrodipicolinate(2-) + NAD(+) | intracellular | 1.3.1.26 | SMUGS5_02315 or SMUGS5_03990 | -
MNXR5036_i: Succinyl-CoA:2,3,4,5-tetrahydropyridine-2,6-dicarboxylate N-succinyltransferase | H2O + (S)-2,3,4,5-tetrahydrodipicolinate(2-) + succinyl-CoA(5-) <-> CoA + L-2-succinylamino-6-oxoheptanedioate(3-) | intracellular | 2.3.1.117 | SMUGS5_01285 | -
MNXR61396_i: L-aspartate-4-semialdehyde hydro-lyase [adding pyruvate and cyclizing; (2S,4S)-4-hydroxy-2,3,4,5-tetrahydrodipicolinate-forming] | pyruvate + L-aspartate 4-semialdehyde <-> H(+) + H2O + (4S)-4-hydroxy-2,3,4,5-tetrahydro-(2S)-dipicolinate | intracellular | 4.3.3.-, 4.3.3.7 | SMUGS5_04380 | -
MNXR5251_i: UDP-N-acetylmuramoyl-L-alanyl-D-glutamyl-meso-2,6-diaminoheptanedioate:D-alanyl-D-alanine ligase(ADP-forming) | H(+) + UDP-N-acetylmuramoyl-L-alanyl-D-glutamyl-6-carboxy-L-lysyl-D-alanyl-D-alanine + ADP + phosphate <-> UDP-N-acetylmuramoyl-L-alanyl-D-gamma-glutamyl-meso-2,6-diaminoheptanedioate(4-) + ATP + D-alanyl-D-alanine | intracellular | 6.3.2.10, 6.3.2.15 | SMUGS5_02650 | -
MNXR5186_i: UDP-N-acetylmuramoyl-L-alanyl-D-glutamate:(L)-meso-2,6-diaminoheptanedioate gamma-ligase (ADP-forming) | H(+) + UDP-N-acetylmuramoyl-L-alanyl-D-gamma-glutamyl-meso-2,6-diaminoheptanedioate(4-) + ADP + phosphate <-> ATP + meso-2,6-diaminopimelic acid dizwitterion + UDP-N-acetylmuramoyl-L-alanyl-D-glutamate(4-) | intracellular | 6.3.2.13 | SMUGS5_06380 | -
MNXR1430_i: meso-2,6-diaminoheptanedioate carboxy-lyase (L-lysine-forming) | H(+) + meso-2,6-diaminopimelic acid dizwitterion <-> CO(2) + L-lysinium(1+) | intracellular | 4.1.1.20 | SMUGS5_07785 | -
MNXR36038_i: R04467 | (S)-2-acetamido-6-oxopimelate(2-) + L-glutamate <-> N-acetyl-LL-2,6-diaminopimelate(1-) + 2-oxoglutarate | intracellular | 2.6.1.- | SMUGS5_00100 | -
MNXR6536_i: N6-Acetyl-LL-2,6-diaminoheptanedioate amidohydrolase | acetate + (2S,6S)-2,6-diaminopimelic acid dizwitterion <-> N-acetyl-LL-2,6-diaminopimelate(1-) + H2O | intracellular | 3.5.1.47 | SMUGS5_01290 | -
MNXR4792_i: N-Succinyl-LL-2,6-diaminoheptanedioate amidohydrolase | succinate(2-) + (2S,6S)-2,6-diaminopimelic acid dizwitterion <-> N-(3-carboxylatopropionyl)-LL-2,6-diaminopimelate(2-) + H2O | intracellular | 3.5.1.18 | SMUGS5_08675 | -
MNXR3441_i: 2-Hydroxybutane-1,2,4-tricarboxylate hydro-lyase | H2O + but-1-ene-1,2,4-tricarboxylate <-> (2R)-homocitrate | intracellular | 4.2.1.114, 4.2.1.36, 4.2.1.79 | SMUGS5_02955 | -

Genes: SMUGS5_07920, SMUGS5_04375, SMUGS5_04260, SMUGS5_02650, SMUGS5_04380, SMUGS5_02315, SMUGS5_03990, SMUGS5_01285, SMUGS5_00100, SMUGS5_01290, SMUGS5_08675, SMUGS5_07785, SMUGS5_06380, SMUGS5_02955